modelPP_SOD (edkerk/pcSecYeastSpecies): Reactions with no subsystem (part 54 of 128)
Organism: Komagataella phaffii GS115
18082 reactions and 849 genes.

9004. r_PAS_chr1-4_0091_subunit_degradation
   282 H2O + 282 ATP + PAS_chr1-4_0091_subunit → 282 H+ + 282 Phosphate + 8 L-Glutamine + 16 L-Glutamate + 282 ADP + 7 L-Methionine + 13 L-Serine + 7 L-Alanine + 18 L-Aspartate + 12 Glycine + 7 L-Asparagine + 12 L-Arginine + 2 L-Tryptophan + 5 L-Phenylalanine + 30 L-Lysine + 7 L-Tyrosine + 8 L-Threonine + 3 L-Cysteine + 26 L-Leucine + 4 L-Histidine + 14 L-Valine + 7 L-Proline + 12 L-Isoleucine  (cytoplasm)

9005. r_PAS_chr1-4_0629_SP_degradation
   27 H2O + 27 ATP + PAS_chr1-4_0629_sp → 27 H+ + 27 Phosphate + 2 L-Glutamate + 27 ADP + L-Methionine + L-Serine + 2 L-Alanine + L-Aspartate + Glycine + 2 L-Arginine + L-Tryptophan + 2 L-Phenylalanine + 2 L-Leucine + 2 L-Valine + 2 L-Proline + 2 L-Isoleucine  (cytoplasm)

9006. r_PAS_chr2-1_0039_subunit_degradation
   1190 H2O + 1190 ATP + PAS_chr2-1_0039_subunit → 1190 H+ + 1190 Phosphate + 41 L-Glutamine + 69 L-Glutamate + 1190 ADP + 21 L-Methionine + 86 L-Serine + 28 L-Alanine + 57 L-Aspartate + 27 Glycine + 79 L-Asparagine + 26 L-Arginine + 6 L-Tryptophan + 58 L-Phenylalanine + 74 L-Lysine + 31 L-Tyrosine + 41 L-Threonine + 9 L-Cysteine + 116 L-Leucine + 15 L-Histidine + 49 L-Valine + 14 L-Proline + 70 L-Isoleucine  (cytoplasm)

9007. r_PAS_chr2-1_0417_SP_degradation
   24 H2O + 24 ATP + PAS_chr2-1_0417_sp → 24 H+ + 24 Phosphate + L-Glutamine + 24 ADP + L-Methionine + 2 L-Serine + Glycine + L-Asparagine + L-Arginine + 2 L-Tryptophan + 3 L-Phenylalanine + L-Cysteine + 3 L-Leucine + 2 L-Valine + L-Isoleucine  (cytoplasm)

9008. r_PAS_chr2-1_0433_SP_degradation
   27 H2O + 27 ATP + PAS_chr2-1_0433_sp → 27 H+ + 27 Phosphate + L-Glutamine + 4 L-Glutamate + 27 ADP + 2 L-Methionine + L-Serine + L-Alanine + L-Aspartate + L-Phenylalanine + L-Lysine + L-Threonine + L-Leucine + L-Valine + 3 L-Proline + 3 L-Isoleucine  (cytoplasm)

9009. r_PAS_chr2-1_0546_SP_degradation
   27 H2O + 27 ATP + PAS_chr2-1_0546_sp → 27 H+ + 27 Phosphate + 2 L-Glutamine + 2 L-Glutamate + 27 ADP + L-Methionine + 2 L-Alanine + L-Asparagine + L-Arginine + L-Tryptophan + L-Threonine + 2 L-Leucine + 4 L-Valine + 2 L-Proline + 2 L-Isoleucine  (cytoplasm)

9010. r_PAS_chr2-1_0564_SP_degradation
   48 H2O + 48 ATP + PAS_chr2-1_0564_sp → 48 H+ + 48 Phosphate + 2 L-Glutamine + 48 ADP + 2 L-Methionine + L-Serine + 3 L-Alanine + L-Aspartate + Glycine + 2 L-Asparagine + L-Arginine + 2 L-Phenylalanine + 3 L-Lysine + 2 L-Threonine + L-Cysteine + 9 L-Leucine + L-Histidine + 2 L-Valine + 3 L-Proline + L-Isoleucine  (cytoplasm)

9011. r_PAS_chr2-1_0589_SP_degradation
   27 H2O + 27 ATP + PAS_chr2-1_0589_sp → 27 H+ + 27 Phosphate + L-Glutamate + 27 ADP + L-Methionine + 2 L-Serine + 2 L-Alanine + L-Aspartate + Glycine + 2 L-Asparagine + L-Arginine + L-Lysine + L-Tyrosine + 2 L-Threonine + 2 L-Leucine + 2 L-Valine + L-Proline + L-Isoleucine  (cytoplasm)

9012. r_PAS_chr2-1_0633_SP_degradation
   19 H2O + 19 ATP + PAS_chr2-1_0633_sp → 19 H+ + 19 Phosphate + 19 ADP + L-Methionine + 2 L-Serine + L-Alanine + 2 L-Phenylalanine + L-Lysine + L-Tyrosine + L-Cysteine + 3 L-Leucine + L-Valine + 2 L-Isoleucine  (cytoplasm)

9013. r_PAS_chr2-1_0636_SP_degradation
   27 H2O + 27 ATP + PAS_chr2-1_0636_sp → 27 H+ + 27 Phosphate + L-Glutamate + 27 ADP + L-Methionine + 3 L-Serine + 3 L-Alanine + L-Asparagine + 2 L-Phenylalanine + 4 L-Leucine + 3 L-Valine + 3 L-Isoleucine  (cytoplasm)

9014. r_PAS_chr2-1_0699_SP_degradation
   27 H2O + 27 ATP + PAS_chr2-1_0699_sp → 27 H+ + 27 Phosphate + 2 L-Glutamine + 2 L-Glutamate + 27 ADP + L-Methionine + 5 L-Serine + L-Alanine + L-Aspartate + Glycine + L-Asparagine + L-Lysine + 2 L-Leucine + L-Histidine + L-Valine + 2 L-Proline  (cytoplasm)

9015. r_PAS_chr2-1_0772_SP_degradation
   29 H2O + 29 ATP + PAS_chr2-1_0772_sp → 29 H+ + 29 Phosphate + 29 ADP + L-Methionine + 2 L-Serine + 2 L-Alanine + L-Aspartate + 2 Glycine + L-Arginine + 4 L-Phenylalanine + L-Lysine + L-Threonine + L-Cysteine + 4 L-Leucine + L-Histidine + L-Proline + L-Isoleucine  (cytoplasm)

9016. r_PAS_chr2-2_0114_SP_degradation
   26 H2O + 26 ATP + PAS_chr2-2_0114_sp → 26 H+ + 26 Phosphate + L-Glutamine + 26 ADP + L-Methionine + 2 L-Alanine + Glycine + L-Asparagine + L-Arginine + 2 L-Phenylalanine + L-Lysine + 2 L-Cysteine + 3 L-Leucine + L-Valine + 4 L-Isoleucine  (cytoplasm)

9017. r_PAS_chr2-2_0185_SP_degradation
   27 H2O + 27 ATP + PAS_chr2-2_0185_sp → 27 H+ + 27 Phosphate + 2 L-Glutamine + 2 L-Glutamate + 27 ADP + L-Methionine + 3 L-Serine + 2 L-Aspartate + Glycine + 2 L-Arginine + L-Phenylalanine + L-Lysine + L-Tyrosine + 4 L-Leucine + L-Proline  (cytoplasm)

9018. r_PAS_chr2-2_0427_SP_degradation
   29 H2O + 29 ATP + PAS_chr2-2_0427_sp → 29 H+ + 29 Phosphate + L-Glutamate + 29 ADP + 2 L-Methionine + L-Serine + 3 L-Alanine + L-Aspartate + L-Arginine + 3 L-Phenylalanine + L-Threonine + 6 L-Leucine + 2 L-Proline + 2 L-Isoleucine  (cytoplasm)

9019. r_PAS_chr2-2_0445_subunit_degradation
   439 H2O + 439 ATP + PAS_chr2-2_0445_subunit → 439 H+ + 439 Phosphate + 17 L-Glutamine + 35 L-Glutamate + 439 ADP + 10 L-Methionine + 24 L-Serine + 30 L-Alanine + 24 L-Aspartate + 17 Glycine + 23 L-Asparagine + 13 L-Arginine + 15 L-Phenylalanine + 20 L-Lysine + 4 L-Tyrosine + 18 L-Threonine + 2 L-Cysteine + 24 L-Leucine + L-Histidine + 25 L-Valine + 18 L-Proline + 19 L-Isoleucine  (cytoplasm)

9020. r_PAS_chr3_0338_SP_degradation
   27 H2O + 27 ATP + PAS_chr3_0338_sp → 27 H+ + 27 Phosphate + 27 ADP + L-Methionine + L-Serine + 3 L-Alanine + L-Asparagine + L-Arginine + 3 L-Phenylalanine + L-Lysine + 3 L-Threonine + 3 L-Leucine + L-Valine + 3 L-Isoleucine  (cytoplasm)

9021. r_PAS_chr3_0343_SP_degradation
   32 H2O + 32 ATP + PAS_chr3_0343_sp → 32 H+ + 32 Phosphate + 32 ADP + 2 L-Methionine + 3 L-Serine + L-Alanine + L-Aspartate + L-Asparagine + L-Arginine + L-Phenylalanine + 2 L-Lysine + 7 L-Leucine + 3 L-Valine + L-Proline + 2 L-Isoleucine  (cytoplasm)

9022. r_PAS_chr3_0370_SP_degradation
   27 H2O + 27 ATP + PAS_chr3_0370_sp → 27 H+ + 27 Phosphate + L-Glutamine + 27 ADP + L-Methionine + Glycine + 3 L-Arginine + L-Tryptophan + L-Phenylalanine + 2 L-Lysine + 5 L-Leucine + 4 L-Valine + 2 L-Isoleucine  (cytoplasm)

9023. r_PAS_chr3_0475_SP_degradation
   27 H2O + 27 ATP + PAS_chr3_0475_sp → 27 H+ + 27 Phosphate + 6 L-Glutamate + 27 ADP + L-Methionine + 4 L-Serine + 2 L-Arginine + L-Lysine + L-Threonine + 2 L-Leucine + 3 L-Proline + L-Isoleucine  (cytoplasm)

9024. r_PAS_chr3_0483_SP_degradation
   27 H2O + 27 ATP + PAS_chr3_0483_sp → 27 H+ + 27 Phosphate + L-Glutamine + 27 ADP + L-Methionine + L-Serine + 2 L-Alanine + 2 L-Asparagine + 2 L-Arginine + L-Tryptophan + L-Phenylalanine + L-Lysine + 2 L-Threonine + 3 L-Leucine + L-Valine + 3 L-Isoleucine  (cytoplasm)

9025. r_PAS_chr3_0515_SP_degradation
   27 H2O + 27 ATP + PAS_chr3_0515_sp → 27 H+ + 27 Phosphate + L-Glutamine + 27 ADP + 2 L-Methionine + 2 L-Serine + L-Alanine + L-Aspartate + Glycine + L-Asparagine + 2 L-Arginine + L-Phenylalanine + 2 L-Lysine + L-Threonine + 2 L-Leucine + L-Valine + L-Proline + 2 L-Isoleucine  (cytoplasm)

9026. r_PAS_chr3_0538_subunit_degradation
   1444 H2O + 1444 ATP + PAS_chr3_0538_subunit → 1444 H+ + 1444 Phosphate + 36 L-Glutamine + 66 L-Glutamate + 1444 ADP + 18 L-Methionine + 70 L-Serine + 69 L-Alanine + 53 L-Aspartate + 47 Glycine + 50 L-Asparagine + 56 L-Arginine + 11 L-Tryptophan + 77 L-Phenylalanine + 38 L-Lysine + 37 L-Tyrosine + 56 L-Threonine + 21 L-Cysteine + 144 L-Leucine + 27 L-Histidine + 73 L-Valine + 70 L-Proline + 93 L-Isoleucine  (cytoplasm)

9027. r_PAS_chr3_0685_SP_degradation
   26 H2O + 26 ATP + PAS_chr3_0685_sp → 26 H+ + 26 Phosphate + L-Glutamine + 26 ADP + L-Methionine + 2 L-Serine + L-Alanine + 2 Glycine + 2 L-Phenylalanine + L-Lysine + L-Threonine + L-Cysteine + 4 L-Leucine + 2 L-Valine + 2 L-Isoleucine  (cytoplasm)

9028. r_PAS_chr3_0787_SP_degradation
   27 H2O + 27 ATP + PAS_chr3_0787_sp → 27 H+ + 27 Phosphate + 27 ADP + 2 L-Methionine + 2 L-Serine + 2 L-Alanine + L-Asparagine + L-Arginine + 2 L-Phenylalanine + 3 L-Lysine + L-Cysteine + 4 L-Leucine + 2 L-Valine + L-Proline  (cytoplasm)

9029. r_PAS_chr3_1018_SP_degradation
   19 H2O + 19 ATP + PAS_chr3_1018_sp → 19 H+ + 19 Phosphate + 19 ADP + L-Methionine + 2 L-Alanine + 2 L-Phenylalanine + L-Tyrosine + L-Threonine + 3 L-Cysteine + 3 L-Leucine + 2 L-Isoleucine  (cytoplasm)

9030. r_PAS_chr3_1167_subunit_degradation
   263 H2O + 263 ATP + PAS_chr3_1167_subunit → 263 H+ + 263 Phosphate + 12 L-Glutamine + 11 L-Glutamate + 263 ADP + 5 L-Methionine + 17 L-Serine + 12 L-Alanine + 15 L-Aspartate + 16 Glycine + 11 L-Asparagine + 8 L-Arginine + 2 L-Tryptophan + 8 L-Phenylalanine + 13 L-Lysine + 9 L-Tyrosine + 14 L-Threonine + 3 L-Cysteine + 17 L-Leucine + L-Histidine + 13 L-Valine + L-Proline + 16 L-Isoleucine  (cytoplasm)

9031. r_PAS_chr3_1229_subunit_degradation
   1167 H2O + 1167 ATP + PAS_chr3_1229_subunit → 1167 H+ + 1167 Phosphate + 46 L-Glutamine + 57 L-Glutamate + 1167 ADP + 14 L-Methionine + 70 L-Serine + 26 L-Alanine + 71 L-Aspartate + 26 Glycine + 69 L-Asparagine + 35 L-Arginine + 7 L-Tryptophan + 44 L-Phenylalanine + 64 L-Lysine + 38 L-Tyrosine + 44 L-Threonine + 9 L-Cysteine + 127 L-Leucine + 22 L-Histidine + 46 L-Valine + 20 L-Proline + 64 L-Isoleucine  (cytoplasm)

9032. r_PAS_chr3_1259_SP_degradation
   27 H2O + 27 ATP + PAS_chr3_1259_sp → 27 H+ + 27 Phosphate + 2 L-Glutamate + 27 ADP + L-Methionine + 3 L-Serine + L-Aspartate + Glycine + 2 L-Asparagine + L-Tyrosine + L-Threonine + 2 L-Cysteine + 4 L-Leucine + 2 L-Valine + L-Isoleucine  (cytoplasm)

9033. r_PAS_chr4_0103_SP_degradation
   27 H2O + 27 ATP + PAS_chr4_0103_sp → 27 H+ + 27 Phosphate + 2 L-Glutamine + 27 ADP + L-Methionine + L-Serine + 2 L-Asparagine + 2 L-Arginine + L-Phenylalanine + 2 L-Lysine + 2 L-Leucine + 2 L-Histidine + 2 L-Valine + 2 L-Proline + 2 L-Isoleucine  (cytoplasm)

9034. r_PAS_chr4_0156_SP_degradation
   27 H2O + 27 ATP + PAS_chr4_0156_sp → 27 H+ + 27 Phosphate + 27 ADP + L-Methionine + 3 L-Serine + 2 L-Alanine + Glycine + L-Arginine + L-Tryptophan + 2 L-Phenylalanine + 2 L-Tyrosine + L-Threonine + 3 L-Leucine + L-Valine + 3 L-Isoleucine  (cytoplasm)

9035. r_PAS_chr4_0261_SP_degradation
   20 H2O + 20 ATP + PAS_chr4_0261_sp → 20 H+ + 20 Phosphate + 20 ADP + L-Methionine + 2 L-Alanine + Glycine + L-Lysine + L-Tyrosine + 2 L-Cysteine + 4 L-Leucine + L-Valine + 3 L-Isoleucine  (cytoplasm)

9036. r_PAS_chr4_0395_SP_degradation
   27 H2O + 27 ATP + PAS_chr4_0395_sp → 27 H+ + 27 Phosphate + 3 L-Glutamate + 27 ADP + L-Methionine + L-Serine + 2 L-Alanine + 2 L-Aspartate + L-Arginine + L-Tryptophan + L-Phenylalanine + 3 L-Tyrosine + 2 L-Threonine + 2 L-Valine + L-Proline + L-Isoleucine  (cytoplasm)

9037. r_PAS_chr4_0403_SP_degradation
   27 H2O + 27 ATP + PAS_chr4_0403_sp → 27 H+ + 27 Phosphate + L-Glutamine + 27 ADP + L-Methionine + L-Serine + 2 L-Alanine + L-Aspartate + L-Asparagine + L-Arginine + L-Phenylalanine + 2 L-Threonine + 5 L-Leucine + L-Valine + L-Proline + 3 L-Isoleucine  (cytoplasm)

9038. r_PAS_chr4_0606_SP_degradation
   27 H2O + 27 ATP + PAS_chr4_0606_sp → 27 H+ + 27 Phosphate + 27 ADP + 2 L-Methionine + L-Alanine + L-Aspartate + 2 Glycine + L-Phenylalanine + 3 L-Lysine + 3 L-Tyrosine + 3 L-Threonine + L-Leucine + L-Valine + 2 L-Proline + L-Isoleucine  (cytoplasm)

9039. r_PAS_chr4_0775_SP_degradation
   27 H2O + 27 ATP + PAS_chr4_0775_sp → 27 H+ + 27 Phosphate + 27 ADP + L-Methionine + 2 L-Serine + L-Aspartate + Glycine + L-Asparagine + L-Arginine + L-Phenylalanine + 4 L-Leucine + 2 L-Histidine + 7 L-Isoleucine  (cytoplasm)

9040. r_PAS_chr4_0844_SP_degradation
   28 H2O + 28 ATP + PAS_chr4_0844_sp → 28 H+ + 28 Phosphate + 2 L-Glutamine + 28 ADP + L-Methionine + 2 L-Serine + 4 L-Alanine + 2 L-Asparagine + L-Tryptophan + L-Phenylalanine + L-Lysine + 2 L-Threonine + 3 L-Leucine + L-Valine + 2 L-Isoleucine  (cytoplasm)

9041. PAS_c121_0005 folding into n (PAS_c121_0005_folding_n)
   PAS_c121_0005_peptide → PAS_c121_0005_folding  (nucleus)

9042. PAS_c121_0005 Misfolding (PAS_c121_0005_misfold_n)
   PAS_c121_0005_folding → PAS_c121_0005_misfolding  (nucleus)

9043. PAS_c121_0005 Misfolding (PAS_c121_0005_degradation_misfolding_n)
   PAS_c121_0005_misfolding → PAS_c121_0005_subunit  (nucleus)

9044. PAS_chr1-1_0004 folding into n (PAS_chr1-1_0004_folding_n)
   PAS_chr1-1_0004_peptide → PAS_chr1-1_0004_folding  (nucleus)

9045. PAS_chr1-1_0004 Misfolding (PAS_chr1-1_0004_misfold_n)
   PAS_chr1-1_0004_folding → PAS_chr1-1_0004_misfolding  (nucleus)

9046. PAS_chr1-1_0004 Misfolding (PAS_chr1-1_0004_degradation_misfolding_n)
   PAS_chr1-1_0004_misfolding → PAS_chr1-1_0004_subunit  (nucleus)

9047. PAS_chr1-1_0022 folding into n (PAS_chr1-1_0022_folding_n)
   PAS_chr1-1_0022_peptide → PAS_chr1-1_0022_folding  (nucleus)

9048. PAS_chr1-1_0022 Misfolding (PAS_chr1-1_0022_misfold_n)
   PAS_chr1-1_0022_folding → PAS_chr1-1_0022_misfolding  (nucleus)

9049. PAS_chr1-1_0022 Misfolding (PAS_chr1-1_0022_degradation_misfolding_n)
   PAS_chr1-1_0022_misfolding → PAS_chr1-1_0022_subunit  (nucleus)

9050. PAS_chr1-1_0046 folding into n (PAS_chr1-1_0046_folding_n)
   PAS_chr1-1_0046_peptide → PAS_chr1-1_0046_folding  (nucleus)

9051. PAS_chr1-1_0046 Misfolding (PAS_chr1-1_0046_misfold_n)
   PAS_chr1-1_0046_folding → PAS_chr1-1_0046_misfolding  (nucleus)

9052. PAS_chr1-1_0046 Misfolding (PAS_chr1-1_0046_degradation_misfolding_n)
   PAS_chr1-1_0046_misfolding → PAS_chr1-1_0046_subunit  (nucleus)

9053. PAS_chr1-1_0058 folding into n (PAS_chr1-1_0058_folding_n)
   PAS_chr1-1_0058_peptide → PAS_chr1-1_0058_folding  (nucleus)

9054. PAS_chr1-1_0058 Misfolding (PAS_chr1-1_0058_misfold_n)
   PAS_chr1-1_0058_folding → PAS_chr1-1_0058_misfolding  (nucleus)

9055. PAS_chr1-1_0058 Misfolding (PAS_chr1-1_0058_degradation_misfolding_n)
   PAS_chr1-1_0058_misfolding → PAS_chr1-1_0058_subunit  (nucleus)

9056. PAS_chr1-1_0061 folding into n (PAS_chr1-1_0061_folding_n)
   PAS_chr1-1_0061_peptide → PAS_chr1-1_0061_folding  (nucleus)

9057. PAS_chr1-1_0061 Misfolding (PAS_chr1-1_0061_misfold_n)
   PAS_chr1-1_0061_folding → PAS_chr1-1_0061_misfolding  (nucleus)

9058. PAS_chr1-1_0061 Misfolding (PAS_chr1-1_0061_degradation_misfolding_n)
   PAS_chr1-1_0061_misfolding → PAS_chr1-1_0061_subunit  (nucleus)

9059. PAS_chr1-1_0065 folding into n (PAS_chr1-1_0065_folding_n)
   PAS_chr1-1_0065_peptide → PAS_chr1-1_0065_folding  (nucleus)

9060. PAS_chr1-1_0065 Misfolding (PAS_chr1-1_0065_misfold_n)
   PAS_chr1-1_0065_folding → PAS_chr1-1_0065_misfolding  (nucleus)

9061. PAS_chr1-1_0065 Misfolding (PAS_chr1-1_0065_degradation_misfolding_n)
   PAS_chr1-1_0065_misfolding → PAS_chr1-1_0065_subunit  (nucleus)

9062. PAS_chr1-1_0088 folding into n (PAS_chr1-1_0088_folding_n)
   PAS_chr1-1_0088_peptide → PAS_chr1-1_0088_folding  (nucleus)

9063. PAS_chr1-1_0088 Misfolding (PAS_chr1-1_0088_misfold_n)
   PAS_chr1-1_0088_folding → PAS_chr1-1_0088_misfolding  (nucleus)

9064. PAS_chr1-1_0088 Misfolding (PAS_chr1-1_0088_degradation_misfolding_n)
   PAS_chr1-1_0088_misfolding → PAS_chr1-1_0088_subunit  (nucleus)

9065. PAS_chr1-1_0179 folding into n (PAS_chr1-1_0179_folding_n)
   PAS_chr1-1_0179_peptide → PAS_chr1-1_0179_folding  (nucleus)

9066. PAS_chr1-1_0179 Misfolding (PAS_chr1-1_0179_misfold_n)
   PAS_chr1-1_0179_folding → PAS_chr1-1_0179_misfolding  (nucleus)

9067. PAS_chr1-1_0179 Misfolding (PAS_chr1-1_0179_degradation_misfolding_n)
   PAS_chr1-1_0179_misfolding → PAS_chr1-1_0179_subunit  (nucleus)

9068. PAS_chr1-1_0187 folding into n (PAS_chr1-1_0187_folding_n)
   PAS_chr1-1_0187_peptide → PAS_chr1-1_0187_folding  (nucleus)

9069. PAS_chr1-1_0187 Misfolding (PAS_chr1-1_0187_misfold_n)
   PAS_chr1-1_0187_folding → PAS_chr1-1_0187_misfolding  (nucleus)

9070. PAS_chr1-1_0187 Misfolding (PAS_chr1-1_0187_degradation_misfolding_n)
   PAS_chr1-1_0187_misfolding → PAS_chr1-1_0187_subunit  (nucleus)

9071. PAS_chr1-1_0291 folding into n (PAS_chr1-1_0291_folding_n)
   PAS_chr1-1_0291_peptide → PAS_chr1-1_0291_folding  (nucleus)

9072. PAS_chr1-1_0291 Misfolding (PAS_chr1-1_0291_misfold_n)
   PAS_chr1-1_0291_folding → PAS_chr1-1_0291_misfolding  (nucleus)

9073. PAS_chr1-1_0291 Misfolding (PAS_chr1-1_0291_degradation_misfolding_n)
   PAS_chr1-1_0291_misfolding → PAS_chr1-1_0291_subunit  (nucleus)

9074. PAS_chr1-1_0292 folding into n (PAS_chr1-1_0292_folding_n)
   PAS_chr1-1_0292_peptide → PAS_chr1-1_0292_folding  (nucleus)

9075. PAS_chr1-1_0292 Misfolding (PAS_chr1-1_0292_misfold_n)
   PAS_chr1-1_0292_folding → PAS_chr1-1_0292_misfolding  (nucleus)

9076. PAS_chr1-1_0292 Misfolding (PAS_chr1-1_0292_degradation_misfolding_n)
   PAS_chr1-1_0292_misfolding → PAS_chr1-1_0292_subunit  (nucleus)

9077. PAS_chr1-1_0331 folding into n (PAS_chr1-1_0331_folding_n)
   PAS_chr1-1_0331_peptide → PAS_chr1-1_0331_folding  (nucleus)

9078. PAS_chr1-1_0331 Misfolding (PAS_chr1-1_0331_misfold_n)
   PAS_chr1-1_0331_folding → PAS_chr1-1_0331_misfolding  (nucleus)

9079. PAS_chr1-1_0331 Misfolding (PAS_chr1-1_0331_degradation_misfolding_n)
   PAS_chr1-1_0331_misfolding → PAS_chr1-1_0331_subunit  (nucleus)

9080. PAS_chr1-1_0335 folding into n (PAS_chr1-1_0335_folding_n)
   PAS_chr1-1_0335_peptide → PAS_chr1-1_0335_folding  (nucleus)

9081. PAS_chr1-1_0335 Misfolding (PAS_chr1-1_0335_misfold_n)
   PAS_chr1-1_0335_folding → PAS_chr1-1_0335_misfolding  (nucleus)

9082. PAS_chr1-1_0335 Misfolding (PAS_chr1-1_0335_degradation_misfolding_n)
   PAS_chr1-1_0335_misfolding → PAS_chr1-1_0335_subunit  (nucleus)

9083. PAS_chr1-1_0349 folding into n (PAS_chr1-1_0349_folding_n)
   PAS_chr1-1_0349_peptide → PAS_chr1-1_0349_folding  (nucleus)

9084. PAS_chr1-1_0349 Misfolding (PAS_chr1-1_0349_misfold_n)
   PAS_chr1-1_0349_folding → PAS_chr1-1_0349_misfolding  (nucleus)

9085. PAS_chr1-1_0349 Misfolding (PAS_chr1-1_0349_degradation_misfolding_n)
   PAS_chr1-1_0349_misfolding → PAS_chr1-1_0349_subunit  (nucleus)

9086. PAS_chr1-1_0377 folding into n (PAS_chr1-1_0377_folding_n)
   PAS_chr1-1_0377_peptide → PAS_chr1-1_0377_folding  (nucleus)

9087. PAS_chr1-1_0377 Misfolding (PAS_chr1-1_0377_misfold_n)
   PAS_chr1-1_0377_folding → PAS_chr1-1_0377_misfolding  (nucleus)

9088. PAS_chr1-1_0377 Misfolding (PAS_chr1-1_0377_degradation_misfolding_n)
   PAS_chr1-1_0377_misfolding → PAS_chr1-1_0377_subunit  (nucleus)

9089. PAS_chr1-1_0414 folding into n (PAS_chr1-1_0414_folding_n)
   PAS_chr1-1_0414_peptide → PAS_chr1-1_0414_folding  (nucleus)

9090. PAS_chr1-1_0414 Misfolding (PAS_chr1-1_0414_misfold_n)
   PAS_chr1-1_0414_folding → PAS_chr1-1_0414_misfolding  (nucleus)

9091. PAS_chr1-1_0414 Misfolding (PAS_chr1-1_0414_degradation_misfolding_n)
   PAS_chr1-1_0414_misfolding → PAS_chr1-1_0414_subunit  (nucleus)

9092. PAS_chr1-1_0443 folding into n (PAS_chr1-1_0443_folding_n)
   PAS_chr1-1_0443_peptide → PAS_chr1-1_0443_folding  (nucleus)

9093. PAS_chr1-1_0443 Misfolding (PAS_chr1-1_0443_misfold_n)
   PAS_chr1-1_0443_folding → PAS_chr1-1_0443_misfolding  (nucleus)

9094. PAS_chr1-1_0443 Misfolding (PAS_chr1-1_0443_degradation_misfolding_n)
   PAS_chr1-1_0443_misfolding → PAS_chr1-1_0443_subunit  (nucleus)

9095. PAS_chr1-3_0056 folding into n (PAS_chr1-3_0056_folding_n)
   PAS_chr1-3_0056_peptide → PAS_chr1-3_0056_folding  (nucleus)

9096. PAS_chr1-3_0056 Misfolding (PAS_chr1-3_0056_misfold_n)
   PAS_chr1-3_0056_folding → PAS_chr1-3_0056_misfolding  (nucleus)

9097. PAS_chr1-3_0056 Misfolding (PAS_chr1-3_0056_degradation_misfolding_n)
   PAS_chr1-3_0056_misfolding → PAS_chr1-3_0056_subunit  (nucleus)

9098. PAS_chr1-3_0110 folding into n (PAS_chr1-3_0110_folding_n)
   PAS_chr1-3_0110_peptide → PAS_chr1-3_0110_folding  (nucleus)

9099. PAS_chr1-3_0110 Misfolding (PAS_chr1-3_0110_misfold_n)
   PAS_chr1-3_0110_folding → PAS_chr1-3_0110_misfolding  (nucleus)

9100. PAS_chr1-3_0110 Misfolding (PAS_chr1-3_0110_degradation_misfolding_n)
   PAS_chr1-3_0110_misfolding → PAS_chr1-3_0110_subunit  (nucleus)

9101. PAS_chr1-3_0112 folding into n (PAS_chr1-3_0112_folding_n)
   PAS_chr1-3_0112_peptide → PAS_chr1-3_0112_folding  (nucleus)

9102. PAS_chr1-3_0112 Misfolding (PAS_chr1-3_0112_misfold_n)
   PAS_chr1-3_0112_folding → PAS_chr1-3_0112_misfolding  (nucleus)

9103. PAS_chr1-3_0112 Misfolding (PAS_chr1-3_0112_degradation_misfolding_n)
   PAS_chr1-3_0112_misfolding → PAS_chr1-3_0112_subunit  (nucleus)

9104. PAS_chr1-3_0123 folding into n (PAS_chr1-3_0123_folding_n)
   PAS_chr1-3_0123_peptide → PAS_chr1-3_0123_folding  (nucleus)

9105. PAS_chr1-3_0123 Misfolding (PAS_chr1-3_0123_misfold_n)
   PAS_chr1-3_0123_folding → PAS_chr1-3_0123_misfolding  (nucleus)

9106. PAS_chr1-3_0123 Misfolding (PAS_chr1-3_0123_degradation_misfolding_n)
   PAS_chr1-3_0123_misfolding → PAS_chr1-3_0123_subunit  (nucleus)

9107. PAS_chr1-3_0188 folding into n (PAS_chr1-3_0188_folding_n)
   PAS_chr1-3_0188_peptide → PAS_chr1-3_0188_folding  (nucleus)

9108. PAS_chr1-3_0188 Misfolding (PAS_chr1-3_0188_misfold_n)
   PAS_chr1-3_0188_folding → PAS_chr1-3_0188_misfolding  (nucleus)

9109. PAS_chr1-3_0188 Misfolding (PAS_chr1-3_0188_degradation_misfolding_n)
   PAS_chr1-3_0188_misfolding → PAS_chr1-3_0188_subunit  (nucleus)

9110. PAS_chr1-3_0228 folding into n (PAS_chr1-3_0228_folding_n)
   PAS_chr1-3_0228_peptide → PAS_chr1-3_0228_folding  (nucleus)

9111. PAS_chr1-3_0228 Misfolding (PAS_chr1-3_0228_misfold_n)
   PAS_chr1-3_0228_folding → PAS_chr1-3_0228_misfolding  (nucleus)

9112. PAS_chr1-3_0228 Misfolding (PAS_chr1-3_0228_degradation_misfolding_n)
   PAS_chr1-3_0228_misfolding → PAS_chr1-3_0228_subunit  (nucleus)

9113. PAS_chr1-3_0272 folding into n (PAS_chr1-3_0272_folding_n)
   PAS_chr1-3_0272_peptide → PAS_chr1-3_0272_folding  (nucleus)

9114. PAS_chr1-3_0272 Misfolding (PAS_chr1-3_0272_misfold_n)
   PAS_chr1-3_0272_folding → PAS_chr1-3_0272_misfolding  (nucleus)

9115. PAS_chr1-3_0272 Misfolding (PAS_chr1-3_0272_degradation_misfolding_n)
   PAS_chr1-3_0272_misfolding → PAS_chr1-3_0272_subunit  (nucleus)

9116. PAS_chr1-4_0211 folding into n (PAS_chr1-4_0211_folding_n)
   PAS_chr1-4_0211_peptide → PAS_chr1-4_0211_folding  (nucleus)

9117. PAS_chr1-4_0211 Misfolding (PAS_chr1-4_0211_misfold_n)
   PAS_chr1-4_0211_folding → PAS_chr1-4_0211_misfolding  (nucleus)

9118. PAS_chr1-4_0211 Misfolding (PAS_chr1-4_0211_degradation_misfolding_n)
   PAS_chr1-4_0211_misfolding → PAS_chr1-4_0211_subunit  (nucleus)

9119. PAS_chr1-4_0276 folding into n (PAS_chr1-4_0276_folding_n)
   PAS_chr1-4_0276_peptide → PAS_chr1-4_0276_folding  (nucleus)

9120. PAS_chr1-4_0276 Misfolding (PAS_chr1-4_0276_misfold_n)
   PAS_chr1-4_0276_folding → PAS_chr1-4_0276_misfolding  (nucleus)

9121. PAS_chr1-4_0276 Misfolding (PAS_chr1-4_0276_degradation_misfolding_n)
   PAS_chr1-4_0276_misfolding → PAS_chr1-4_0276_subunit  (nucleus)

9122. PAS_chr1-4_0277 folding into n (PAS_chr1-4_0277_folding_n)
   PAS_chr1-4_0277_peptide → PAS_chr1-4_0277_folding  (nucleus)

9123. PAS_chr1-4_0277 Misfolding (PAS_chr1-4_0277_misfold_n)
   PAS_chr1-4_0277_folding → PAS_chr1-4_0277_misfolding  (nucleus)

9124. PAS_chr1-4_0277 Misfolding (PAS_chr1-4_0277_degradation_misfolding_n)
   PAS_chr1-4_0277_misfolding → PAS_chr1-4_0277_subunit  (nucleus)

9125. PAS_chr1-4_0285 folding into n (PAS_chr1-4_0285_folding_n)
   PAS_chr1-4_0285_peptide → PAS_chr1-4_0285_folding  (nucleus)

9126. PAS_chr1-4_0285 Misfolding (PAS_chr1-4_0285_misfold_n)
   PAS_chr1-4_0285_folding → PAS_chr1-4_0285_misfolding  (nucleus)

9127. PAS_chr1-4_0285 Misfolding (PAS_chr1-4_0285_degradation_misfolding_n)
   PAS_chr1-4_0285_misfolding → PAS_chr1-4_0285_subunit  (nucleus)

9128. PAS_chr1-4_0311 folding into n (PAS_chr1-4_0311_folding_n)
   PAS_chr1-4_0311_peptide → PAS_chr1-4_0311_folding  (nucleus)

9129. PAS_chr1-4_0311 Misfolding (PAS_chr1-4_0311_misfold_n)
   PAS_chr1-4_0311_folding → PAS_chr1-4_0311_misfolding  (nucleus)

9130. PAS_chr1-4_0311 Misfolding (PAS_chr1-4_0311_degradation_misfolding_n)
   PAS_chr1-4_0311_misfolding → PAS_chr1-4_0311_subunit  (nucleus)

9131. PAS_chr1-4_0319 folding into n (PAS_chr1-4_0319_folding_n)
   PAS_chr1-4_0319_peptide → PAS_chr1-4_0319_folding  (nucleus)

9132. PAS_chr1-4_0319 Misfolding (PAS_chr1-4_0319_misfold_n)
   PAS_chr1-4_0319_folding → PAS_chr1-4_0319_misfolding  (nucleus)

9133. PAS_chr1-4_0319 Misfolding (PAS_chr1-4_0319_degradation_misfolding_n)
   PAS_chr1-4_0319_misfolding → PAS_chr1-4_0319_subunit  (nucleus)

9134. PAS_chr1-4_0356 folding into n (PAS_chr1-4_0356_folding_n)
   PAS_chr1-4_0356_peptide → PAS_chr1-4_0356_folding  (nucleus)

9135. PAS_chr1-4_0356 Misfolding (PAS_chr1-4_0356_misfold_n)
   PAS_chr1-4_0356_folding → PAS_chr1-4_0356_misfolding  (nucleus)

9136. PAS_chr1-4_0356 Misfolding (PAS_chr1-4_0356_degradation_misfolding_n)
   PAS_chr1-4_0356_misfolding → PAS_chr1-4_0356_subunit  (nucleus)

9137. PAS_chr1-4_0403 folding into n (PAS_chr1-4_0403_folding_n)
   PAS_chr1-4_0403_peptide → PAS_chr1-4_0403_folding  (nucleus)

9138. PAS_chr1-4_0403 Misfolding (PAS_chr1-4_0403_misfold_n)
   PAS_chr1-4_0403_folding → PAS_chr1-4_0403_misfolding  (nucleus)

9139. PAS_chr1-4_0403 Misfolding (PAS_chr1-4_0403_degradation_misfolding_n)
   PAS_chr1-4_0403_misfolding → PAS_chr1-4_0403_subunit  (nucleus)

9140. PAS chr1-4 0490 ERAD misfold sec Kar2p complex (PAS_chr1-4_0490_misfold_ERAD_sec_Kar2p_complex)
   3 ATP + 3 H2O + PAS_chr1-4_0490 → 3 ADP + 3 Phosphate + 3 H+ + PAS_chr1-4_0490_misf  (endoplasmic reticulum)

9141. PAS_chr1-4_0490_ERAD2B
   PAS_chr1-4_0490_misf → PAS_chr1-4_0490_misf_G1  (endoplasmic reticulum)

9142. PAS_chr1-4_0490_ER no real function3 (PAS_chr1-4_0490_ERAD3B)
   PAS_chr1-4_0490_misf_G1 → PAS_chr1-4_0490_misf_G2  (endoplasmic reticulum)

9143. PAS_chr1-4_0490_ER no real function4 (PAS_chr1-4_0490_ERAD4B)
   PAS_chr1-4_0490_misf_G2 → PAS_chr1-4_0490_misf_G3  (endoplasmic reticulum)

9144. PAS chr1-4 0490 GPImisfoldII (PAS_chr1-4_0490_ERAD5B)
   PAS_chr1-4_0490_misf_G3 → PAS_chr1-4_0490_misf_G4  (endoplasmic reticulum)

9145. PAS_chr1-4_0490_Survaliancecplx formation of misfoled protein_Yos9p_Hrd3p_Hrd1p_Usa1p_Der1p (PAS_chr1-4_0490_ERADL_sec_Ubc6p_Ubc7p_Yos9p_Hrd1p_Hrd3p_Der1p_Usa1p_complex)
   PAS_chr1-4_0490_misf_G4 → PAS_chr1-4_0490_misf_G5  (endoplasmic reticulum)

9146. PAS_chr1-4_0490_cycle_accumulation
   PAS_chr1-4_0490_misf → PAS_chr1-4_0490_misf2  (endoplasmic reticulum)

9147. PAS chr1-4 0490 cycle accumulation sec acc kar2p complex (PAS_chr1-4_0490_cycle_accumulation_sec_acc_Kar2p_complex)
   30 ATP + 30 H2O + PAS_chr1-4_0490_misf2 → 30 ADP + 30 Phosphate + 30 H+ + PAS_chr1-4_0490_misfolding_acc  (endoplasmic reticulum)

9148. PAS chr1-4 0490 ERAD sec Dsk2p Rad23p Uba1p complex (PAS_chr1-4_0490_ERAD7C_sec_Dsk2p_Rad23p_Uba1p_complex)
   PAS_chr1-4_0490_misf_G6 → PAS_chr1-4_0490_misfolding  (cytoplasm)

9149. PAS_chr1-4_0490_degradation_misfolding_c
   PAS_chr1-4_0490_misfolding → PAS_chr1-4_0490_subunit  (cytoplasm)

9150. r_PAS_chr1-4_0490_subunit_degradation
   126 H2O + 126 ATP + PAS_chr1-4_0490_subunit → 126 H+ + 126 Phosphate + L-Glutamine + 19 L-Glutamate + 126 ADP + 2 L-Methionine + 11 L-Serine + 15 L-Alanine + 8 L-Aspartate + 11 Glycine + 3 L-Asparagine + 2 L-Phenylalanine + 5 L-Lysine + 2 L-Threonine + 7 L-Leucine + 5 L-Valine + 3 L-Proline + 4 L-Isoleucine  (cytoplasm)

9151. PAS_chr1-4_0490_s_COPII_normal_ERGL1A_sec_Sec12p_Sar1p_Sec23p_Sec24p_Erv29p_Bet1p_Bos1p_complex Pre budding complex forming for soluble proteins (PAS_chr1-4_0490_COPII_normal_ERGL1A_sec_Sec12p_Sar1p_Sec23p_Sec24p_Erv29p_Bet1p_Bos1p_complex)
   H2O + GTP + PAS_chr1-4_0490 → Phosphate + H+ + GDP + PAS_chr1-4_0490_COP_coated  (endoplasmic reticulum)

9152. PAS_chr1-4_0490_s_COPII_normal_ERGL1A_sec_Sec12p_Sar1p_Shl23p_Lst1p_Erv29p_Bet1p_Bos1p_complex Pre budding complex forming for soluble proteins (PAS_chr1-4_0490_COPII_normal_ERGL1A_sec_Sec12p_Sar1p_Shl23p_Lst1p_Erv29p_Bet1p_Bos1p_complex)
   H2O + GTP + PAS_chr1-4_0490 → Phosphate + H+ + GDP + PAS_chr1-4_0490_COP_coated  (endoplasmic reticulum)

9153. PAS_chr1-4_0490 Mature (PAS_chr1-4_0490_Mature)
   PAS_chr1-4_0490 → PAS_chr1-4_0490_mature  (Golgi)

9154. PAS_chr1-4_0493 folding into n (PAS_chr1-4_0493_folding_n)
   PAS_chr1-4_0493_peptide → PAS_chr1-4_0493_folding  (nucleus)

9155. PAS_chr1-4_0493 Misfolding (PAS_chr1-4_0493_misfold_n)
   PAS_chr1-4_0493_folding → PAS_chr1-4_0493_misfolding  (nucleus)

9156. PAS_chr1-4_0493 Misfolding (PAS_chr1-4_0493_degradation_misfolding_n)
   PAS_chr1-4_0493_misfolding → PAS_chr1-4_0493_subunit  (nucleus)

9157. PAS_chr1-4_0539 folding into n (PAS_chr1-4_0539_folding_n)
   PAS_chr1-4_0539_peptide → PAS_chr1-4_0539_folding  (nucleus)

9158. PAS_chr1-4_0539 Misfolding (PAS_chr1-4_0539_misfold_n)
   PAS_chr1-4_0539_folding → PAS_chr1-4_0539_misfolding  (nucleus)

9159. PAS_chr1-4_0539 Misfolding (PAS_chr1-4_0539_degradation_misfolding_n)
   PAS_chr1-4_0539_misfolding → PAS_chr1-4_0539_subunit  (nucleus)

9160. PAS_chr1-4_0592 folding into n (PAS_chr1-4_0592_folding_n)
   PAS_chr1-4_0592_peptide → PAS_chr1-4_0592_folding  (nucleus)

9161. PAS_chr1-4_0592 Misfolding (PAS_chr1-4_0592_misfold_n)
   PAS_chr1-4_0592_folding → PAS_chr1-4_0592_misfolding  (nucleus)

9162. PAS_chr1-4_0592 Misfolding (PAS_chr1-4_0592_degradation_misfolding_n)
   PAS_chr1-4_0592_misfolding → PAS_chr1-4_0592_subunit  (nucleus)

9163. PAS_chr1-4_0640 folding into n (PAS_chr1-4_0640_folding_n)
   PAS_chr1-4_0640_peptide → PAS_chr1-4_0640_folding  (nucleus)

9164. PAS_chr1-4_0640 Misfolding (PAS_chr1-4_0640_misfold_n)
   PAS_chr1-4_0640_folding → PAS_chr1-4_0640_misfolding  (nucleus)

9165. PAS_chr1-4_0640 Misfolding (PAS_chr1-4_0640_degradation_misfolding_n)
   PAS_chr1-4_0640_misfolding → PAS_chr1-4_0640_subunit  (nucleus)

9166. PAS_chr1-4_0642 folding into n (PAS_chr1-4_0642_folding_n)
   PAS_chr1-4_0642_peptide → PAS_chr1-4_0642_folding  (nucleus)

9167. PAS_chr1-4_0642 Misfolding (PAS_chr1-4_0642_misfold_n)
   PAS_chr1-4_0642_folding → PAS_chr1-4_0642_misfolding  (nucleus)

9168. PAS_chr1-4_0642 Misfolding (PAS_chr1-4_0642_degradation_misfolding_n)
   PAS_chr1-4_0642_misfolding → PAS_chr1-4_0642_subunit  (nucleus)

9169. PAS_chr1-4_0664 folding into n (PAS_chr1-4_0664_folding_n)
   PAS_chr1-4_0664_peptide → PAS_chr1-4_0664_folding  (nucleus)

9170. PAS_chr1-4_0664 Misfolding (PAS_chr1-4_0664_misfold_n)
   PAS_chr1-4_0664_folding → PAS_chr1-4_0664_misfolding  (nucleus)

9171. PAS_chr1-4_0664 Misfolding (PAS_chr1-4_0664_degradation_misfolding_n)
   PAS_chr1-4_0664_misfolding → PAS_chr1-4_0664_subunit  (nucleus)

9172. PAS_chr2-1_0030 folding into n (PAS_chr2-1_0030_folding_n)
   PAS_chr2-1_0030_peptide → PAS_chr2-1_0030_folding  (nucleus)

9173. PAS_chr2-1_0030 Misfolding (PAS_chr2-1_0030_misfold_n)
   PAS_chr2-1_0030_folding → PAS_chr2-1_0030_misfolding  (nucleus)

9174. PAS_chr2-1_0030 Misfolding (PAS_chr2-1_0030_degradation_misfolding_n)
   PAS_chr2-1_0030_misfolding → PAS_chr2-1_0030_subunit  (nucleus)

9175. PAS_chr2-1_0234 folding into n (PAS_chr2-1_0234_folding_n)
   PAS_chr2-1_0234_peptide → PAS_chr2-1_0234_folding  (nucleus)

9176. PAS_chr2-1_0234 Misfolding (PAS_chr2-1_0234_misfold_n)
   PAS_chr2-1_0234_folding → PAS_chr2-1_0234_misfolding  (nucleus)

9177. PAS_chr2-1_0234 Misfolding (PAS_chr2-1_0234_degradation_misfolding_n)
   PAS_chr2-1_0234_misfolding → PAS_chr2-1_0234_subunit  (nucleus)

9178. PAS_chr2-1_0245 folding into n (PAS_chr2-1_0245_folding_n)
   PAS_chr2-1_0245_peptide → PAS_chr2-1_0245_folding  (nucleus)

9179. PAS_chr2-1_0245 Misfolding (PAS_chr2-1_0245_misfold_n)
   PAS_chr2-1_0245_folding → PAS_chr2-1_0245_misfolding  (nucleus)

9180. PAS_chr2-1_0245 Misfolding (PAS_chr2-1_0245_degradation_misfolding_n)
   PAS_chr2-1_0245_misfolding → PAS_chr2-1_0245_subunit  (nucleus)

9181. PAS_chr2-1_0378 folding into n (PAS_chr2-1_0378_folding_n)
   PAS_chr2-1_0378_peptide → PAS_chr2-1_0378_folding  (nucleus)

9182. PAS_chr2-1_0378 Misfolding (PAS_chr2-1_0378_misfold_n)
   PAS_chr2-1_0378_folding → PAS_chr2-1_0378_misfolding  (nucleus)

9183. PAS_chr2-1_0378 Misfolding (PAS_chr2-1_0378_degradation_misfolding_n)
   PAS_chr2-1_0378_misfolding → PAS_chr2-1_0378_subunit  (nucleus)

9184. PAS_chr2-1_0481 folding into n (PAS_chr2-1_0481_folding_n)
   PAS_chr2-1_0481_peptide → PAS_chr2-1_0481_folding  (nucleus)

9185. Mach_Ribosome_complex_formation
   PAS_chr3_1091_folding [cytoplasm] + PAS_chr1-4_0471_folding [cytoplasm] + PAS_chr4_0524_folding [cytoplasm] + PAS_chr1-4_0589_folding [cytoplasm] + PAS_chr1-3_0115_folding [cytoplasm] + PAS_chr4_0246_folding [cytoplasm] + PAS_chr3_0762_folding [cytoplasm] + PAS_FragD_0014_folding [cytoplasm] + PAS_chr4_0094_folding [cytoplasm] + PAS_chr4_0211_folding [cytoplasm] + PAS_chr1-1_0439_folding [cytoplasm] + PAS_chr1-4_0422_folding [cytoplasm] + PAS_FragD_0013_folding [cytoplasm] + PAS_chr2-1_0584_folding [cytoplasm] + PAS_chr3_1200_folding [cytoplasm] + PAS_chr4_0456_folding [cytoplasm] + PAS_chr2-1_0481_folding [nucleus] + PAS_chr1-4_0491_folding [cytoplasm] + PAS_chr4_0414_folding [cytoplasm] + PAS_chr2-1_0779_folding [cytoplasm] + PAS_chr2-1_0783_folding [cytoplasm] + PAS_chr1-4_0353_folding [cytoplasm] + PAS_chr2-2_0257_folding [cytoplasm] + PAS_chr3_0596_folding [cytoplasm] + PAS_chr1-1_0076_folding [cytoplasm] + PAS_chr2-1_0482_folding [cytoplasm] + PAS_chr4_0348_folding [cytoplasm] + PAS_chr4_0292_folding [cytoplasm] + PAS_chr2-2_0326_folding [cytoplasm] + PAS_chr2-1_0362_folding [cytoplasm] + PAS_chr2-1_0634_folding [cytoplasm] + PAS_chr1-1_0283_folding [cytoplasm] + PAS_chr1-4_0235_folding [cytoplasm] + PAS_chr1-4_0504_folding [cytoplasm] + PAS_chr3_0290_folding [vacuolar membrane] + PAS_chr3_0722_folding [nucleus] + PAS_chr1-4_0063_folding [cytoplasm] + PAS_chr1-1_0183_folding [cytoplasm] + PAS_chr1-1_0219_folding [cytoplasm] + PAS_chr4_0107_folding [cytoplasm] + PAS_chr4_0139_folding [cytoplasm] + PAS_chr1-3_0034_folding [cytoplasm] + PAS_chr1-1_0345_folding [cytoplasm] + PAS_chr4_0131_folding [cytoplasm] + PAS_chr2-2_0229_folding [cytoplasm] + PAS_chr2-1_0022_folding [cytoplasm] + PAS_chr1-1_0216_folding [cytoplasm] + PAS_chr1-1_0382_folding [cytoplasm] + PAS_chr1-1_0236_folding [cytoplasm] + PAS_chr2-2_0054_folding [cytoplasm] + PAS_chr4_0669_folding [cytoplasm] + PAS_chr1-1_0189_folding [cytoplasm] + PAS_chr4_0413_folding [cytoplasm] + PAS_c131_0011_folding [cytoplasm] + PAS_chr2-1_0658_folding [cytoplasm] + PAS_chr4_0208_folding [cytoplasm] + PAS_chr2-2_0109_folding [cytoplasm] + PAS_chr1-4_0352_folding [cytoplasm] + PAS_chr3_0091_folding [cytoplasm] + PAS_chr3_0054_folding [cytoplasm] + PAS_chr1-4_0680_folding [cytoplasm] + PAS_chr4_0041_folding [cytoplasm] + PAS_chr1-3_0300_folding [cytoplasm] + PAS_chr2-1_0086_folding [cytoplasm] + PAS_chr4_0814_folding [cytoplasm] + PAS_chr4_0267_folding [cytoplasm] + AT250_GQ_6800282_folding [cytoplasm] + PAS_chr2-1_0728_folding [cytoplasm] + PAS_chr4_0374_folding [cytoplasm] + PAS_chr2-1_0087_folding [cytoplasm] + PAS_chr4_0180_folding [cytoplasm] + PAS_chr3_1057_folding [cytoplasm] + PAS_chr1-4_0275_folding [cytoplasm] + PAS_chr1-4_0239_folding [cytoplasm] + PAS_chr1-1_0302_folding [cytoplasm] + PAS_FragB_0036_folding [cytoplasm] + PAS_chr1-1_0337_folding [cytoplasm] + PAS_chr1-4_0412_folding [cytoplasm] + PAS_chr2-1_0483_folding [cytoplasm] + PAS_chr2-1_0486_folding [cytoplasm] + AT250_GQ_6804763_folding [cytoplasm] + PAS_chr3_0194_folding [cytoplasm] + PAS_chr3_0335_folding [cytoplasm] + PAS_chr1-3_0068_folding [cytoplasm] + PAS_chr4_0412_folding [cytoplasm] + PAS_chr4_0982_folding [cytoplasm] + PAS_chr1-4_0490_folding [cytoplasm] → Mach_Ribosome_complex [cytoplasm]

9186. PAS_chr2-1_0481 Misfolding (PAS_chr2-1_0481_misfold_n)
   PAS_chr2-1_0481_folding → PAS_chr2-1_0481_misfolding  (nucleus)

9187. PAS_chr2-1_0481 Misfolding (PAS_chr2-1_0481_degradation_misfolding_n)
   PAS_chr2-1_0481_misfolding → PAS_chr2-1_0481_subunit  (nucleus)

9188. PAS_chr2-1_0592 folding into n (PAS_chr2-1_0592_folding_n)
   PAS_chr2-1_0592_peptide → PAS_chr2-1_0592_folding  (nucleus)

9189. PAS_chr2-1_0592 Misfolding (PAS_chr2-1_0592_misfold_n)
   PAS_chr2-1_0592_folding → PAS_chr2-1_0592_misfolding  (nucleus)

9190. PAS_chr2-1_0592 Misfolding (PAS_chr2-1_0592_degradation_misfolding_n)
   PAS_chr2-1_0592_misfolding → PAS_chr2-1_0592_subunit  (nucleus)

9191. PAS_chr2-1_0606 folding into n (PAS_chr2-1_0606_folding_n)
   PAS_chr2-1_0606_peptide → PAS_chr2-1_0606_folding  (nucleus)

9192. PAS_chr2-1_0606 Misfolding (PAS_chr2-1_0606_misfold_n)
   PAS_chr2-1_0606_folding → PAS_chr2-1_0606_misfolding  (nucleus)

9193. PAS_chr2-1_0606 Misfolding (PAS_chr2-1_0606_degradation_misfolding_n)
   PAS_chr2-1_0606_misfolding → PAS_chr2-1_0606_subunit  (nucleus)

9194. PAS_chr2-1_0655 folding into n (PAS_chr2-1_0655_folding_n)
   PAS_chr2-1_0655_peptide → PAS_chr2-1_0655_folding  (nucleus)

9195. PAS_chr2-1_0655 Misfolding (PAS_chr2-1_0655_misfold_n)
   PAS_chr2-1_0655_folding → PAS_chr2-1_0655_misfolding  (nucleus)

9196. PAS_chr2-1_0655 Misfolding (PAS_chr2-1_0655_degradation_misfolding_n)
   PAS_chr2-1_0655_misfolding → PAS_chr2-1_0655_subunit  (nucleus)

9197. PAS_chr2-1_0680 folding into n (PAS_chr2-1_0680_folding_n)
   PAS_chr2-1_0680_peptide → PAS_chr2-1_0680_folding  (nucleus)

9198. PAS_chr2-1_0680 Misfolding (PAS_chr2-1_0680_misfold_n)
   PAS_chr2-1_0680_folding → PAS_chr2-1_0680_misfolding  (nucleus)

9199. PAS_chr2-1_0680 Misfolding (PAS_chr2-1_0680_degradation_misfolding_n)
   PAS_chr2-1_0680_misfolding → PAS_chr2-1_0680_subunit  (nucleus)

9200. PAS_chr2-1_0709 folding into n (PAS_chr2-1_0709_folding_n)
   PAS_chr2-1_0709_peptide → PAS_chr2-1_0709_folding  (nucleus)

9201. PAS_chr2-1_0709 Misfolding (PAS_chr2-1_0709_misfold_n)
   PAS_chr2-1_0709_folding → PAS_chr2-1_0709_misfolding  (nucleus)

9202. PAS_chr2-1_0709 Misfolding (PAS_chr2-1_0709_degradation_misfolding_n)
   PAS_chr2-1_0709_misfolding → PAS_chr2-1_0709_subunit  (nucleus)

9203. PAS_chr2-1_0725 folding into n (PAS_chr2-1_0725_folding_n)
   PAS_chr2-1_0725_peptide → PAS_chr2-1_0725_folding  (nucleus)

9204. PAS_chr2-1_0725 Misfolding (PAS_chr2-1_0725_misfold_n)
   PAS_chr2-1_0725_folding → PAS_chr2-1_0725_misfolding  (nucleus)

9205. PAS_chr2-1_0725 Misfolding (PAS_chr2-1_0725_degradation_misfolding_n)
   PAS_chr2-1_0725_misfolding → PAS_chr2-1_0725_subunit  (nucleus)